One subsystem of allOutput (diCenzo-GC/S_meliloti_pSymA_swapping), a genome-scale metabolic model of an organism or community that the file does not name: 6 reactions and 11 genes.
The model file names no subsystems; reactions are grouped by the subsystem or pathway that their identifiers have in BiGG, VMH, KEGG or MetaCyc, so a group may be only a fragment of its pathway.

1. L-Phenylalanine carboxy-lyase, EC 4.1.1.28, 4.1.1.53
   H+ + L-Phenylalanine → CO2 + Phenethylamine  (cytosol)
   Genes: Annotated_BL225C.CDS.13690

2. (S)-3-hydroxyacyl-CoA:NAD+ oxidoreductase, EC 1.1.1.157, 1.1.1.35
   NAD + (3S)-3-Hydroxyadipyl-CoA ⇌ H+ + NADH + 3-Oxoadipyl-CoA  (cytosol)
   Genes: (Annotated_BL225C.CDS.9206 or Annotated_BL225C.CDS.7300) and Annotated_BL225C.CDS.7300

3. Phenylacetaldehyde:NAD+ oxidoreductase, EC 1.2.1.39, 1.2.1.5
   H2O + NAD + alpha-Tolualdehyde ⇌ H+ + NADH + PACT  (cytosol)
   Genes: Annotated_BL225C.CDS.11791

4. 2-phenylacetamide amidohydrolase, EC 3.5.1.4
   H+ + H2O + 2-Phenylacetamide ⇌ NH3 + PACT  (cytosol)
   Genes: Annotated_BL225C.CDS.9580 or Annotated_BL225C.CDS.9454

5. L-Phenylalanine:2-oxoglutarate aminotransferase, EC 2.6.1.1, 2.6.1.5, 2.6.1.57
   L-Phenylalanine + 2-Oxoglutarate ⇌ L-Glutamate + Phenylpyruvate  (cytosol)
   Genes: Annotated_BL225C.CDS.10549 or ((Annotated_BL225C.CDS.9625 or Annotated_BL225C.CDS.10175) and Annotated_BL225C.CDS.9625)

6. Phenylpyruvate:oxygen oxidoreductase (hydroxylating,decarboxylating), EC 1.13.11.27
   O2 + Phenylpyruvate → CO2 + 2-Hydroxyphenylacetate  (cytosol)
   Genes: Annotated_BL225C.CDS.13449 or Annotated_BL225C.CDS.9905

Genes: Annotated_BL225C.CDS.13690, Annotated_BL225C.CDS.13449, Annotated_BL225C.CDS.9905, Annotated_BL225C.CDS.9206, Annotated_BL225C.CDS.7300, Annotated_BL225C.CDS.11791, Annotated_BL225C.CDS.9580, Annotated_BL225C.CDS.9454, Annotated_BL225C.CDS.10549, Annotated_BL225C.CDS.9625, Annotated_BL225C.CDS.10175

Subsystem: Phenylalanine metabolism